GSMM_BcAH187_C3 (1) (jplfaria/play): Transport, Outer Membrane Porin
Organism: an organism or community that the file does not name
95 reactions and 2 genes.
The model file names no subsystems; reactions are grouped by the subsystem or pathway that their identifiers have in BiGG, VMH, KEGG or MetaCyc, so a group may be only a fragment of its pathway.

1. 23cAMP transport via diffusion (extracellular to periplasm) (23CAMPtex)
   2',3'-Cyclic AMP [extracellular space] ⇌ 2',3'-Cyclic AMP [periplasm]

2. 23cCMP transport via diffusion (extracellular to periplasm) (23CCMPtex)
   2',3'-Cyclic CMP [extracellular space] ⇌ 2',3'-Cyclic CMP [periplasm]

3. 23cGMP transport via diffusion (extracellular to periplasm) (23CGMPtex)
   2',3'-Cyclic GMP [extracellular space] ⇌ 2',3'-Cyclic GMP [periplasm]

4. 23cUMP transport via diffusion (extracellular to periplasm) (23CUMPtex)
   2',3'-Cyclic UMP [extracellular space] ⇌ 2',3'-Cyclic UMP [periplasm]

5. D Glycerate 2 phosphate transport via diffusion extracellular to periplasm (2PGtex)
   D-Glycerate 2-phosphate [extracellular space] ⇌ D-Glycerate 2-phosphate [periplasm]

6. 3 hydroxyphenylacetic acid transport via diffusion extracellular to periplasm (3hoxpactex)
   3 Hydroxyphenylacetic acid [extracellular space] ⇌ 3 Hydroxyphenylacetic acid [periplasm]
   Genes: G_WP_000719753_1

7. 3 Phospho D glycerate transport via diffusion extracellular to periplasm (3PGtex)
   3-Phospho-D-glycerate [extracellular space] ⇌ 3-Phospho-D-glycerate [periplasm]

8. Acetoacetate transport via diffusion (extracellular to periplasm) (ACACtex)
   Acetoacetate [extracellular space] ⇌ Acetoacetate [periplasm]

9. N-Acetyl-D-glucosamine transport via diffusion (extracellular to periplasm) (ACGAtex)
   N-Acetyl-D-glucosamine [extracellular space] ⇌ N-Acetyl-D-glucosamine [periplasm]

10. Acetate transport via diffusion (extracellular to periplasm) (ACtex)
   Acetate [extracellular space] ⇌ Acetate [periplasm]
   Genes: G_WP_001256753_1

11. Alpha-ketoglutarate transport via diffusion (extracellular to periplasm) (AKGtex)
   2-Oxoglutarate [extracellular space] ⇌ 2-Oxoglutarate [periplasm]

12. L-alanine transport via diffusion (extracellular to periplasm) (ALAtex)
   L-Alanine [extracellular space] ⇌ L-Alanine [periplasm]

13. AMP transport via diffusion (extracellular to periplasm) (AMPtex)
   AMP [extracellular space] ⇌ AMP [periplasm]

14. L-arginine transport via diffusion (extracellular to periplasm) (ARGtex)
   L-Arginine [extracellular space] ⇌ L-Arginine [periplasm]

15. L-aspartate transport via diffusion (extracellular to periplasm) (ASPtex)
   L-Aspartate [extracellular space] ⇌ L-Aspartate [periplasm]

16. Beta-alanine transport via diffusion (extracellular to periplasm) (BALAtex)
   Beta-Alanine [extracellular space] ⇌ Beta-Alanine [periplasm]

17. Butyrate transport via diffusion (extracellular to periplasm) (BUTtex)
   Butyrate (n-C4:0) [extracellular space] ⇌ Butyrate (n-C4:0) [periplasm]
   Genes: G_WP_001256753_1

18. Calcium (Ca+2) transport via diffusion (extracellular to periplasm) (CA2tex), EC 3.6.3.8
   Calcium [extracellular space] ⇌ Calcium [periplasm]
   Genes: G_WP_001256753_1

19. Cadmium (Cd+2) transport via diffusion (extracellular to periplasm) (CD2tex)
   Cadmium [extracellular space] ⇌ Cadmium [periplasm]
   Genes: G_WP_001256753_1

20. L-Cysteinylglycine transport via diffusion (extracellular to periplasm) (CGLYtex)
   Cys-Gly [extracellular space] ⇌ Cys-Gly [periplasm]

21. Choline transport via diffusion (extracellular to periplasm) (CHLtex)
   Choline [extracellular space] ⇌ Choline [periplasm]

22. Cellobiose transport transport via diffusion extracellular to periplasm (CLBtex)
   Cellobiose [extracellular space] ⇌ Cellobiose [periplasm]
   Genes: G_WP_000719753_1

23. Cellobiose transport via permease (CLBtpp)
   Cellobiose [periplasm] → Cellobiose [cytosol]

24. Chloride (Cl-1) transport via diffusion (extracellular to periplasm) (CLtex)
   Chloride [extracellular space] ⇌ Chloride [periplasm]
   Genes: G_WP_001256753_1

25. CMP transport via diffusion (extracellular to periplasm) (CMPtex)
   CMP [extracellular space] ⇌ CMP [periplasm]

26. CO2 transport via diffusion (extracellular to periplasm) (CO2tex)
   CO2 [extracellular space] ⇌ CO2 [periplasm]
   Genes: G_WP_001256753_1

27. Cobalt (Co+2) transport via diffusion (extracellular to periplasm) (COBALT2tex)
   Co2+ [extracellular space] ⇌ Co2+ [periplasm]
   Genes: G_WP_001256753_1

28. L-carnitine transport via diffusion (extracellular to periplasm) (CRNtex)
   L-Carnitine [extracellular space] ⇌ L-Carnitine [periplasm]

29. Copper (Cu+2) transport via diffusion (extracellular to periplasm) (CU2tex)
   Cu2+ [extracellular space] ⇌ Cu2+ [periplasm]
   Genes: G_WP_001256753_1

30. DAMP transport via diffusion (extracellular to periplasm) (DAMPtex)
   DAMP [extracellular space] ⇌ DAMP [periplasm]

31. D-arabinose transport via diffusion (extracellular to periplasm) (DARBtex)
   D Arabinose [extracellular space] ⇌ D Arabinose [periplasm]
   Genes: G_WP_000719753_1

32. Decanoate transport via diffusion (extracellular to periplasm) (DCAtex)
   Decanoate (n-C10:0) [extracellular space] ⇌ Decanoate (n-C10:0) [periplasm]

33. DCMP transport via diffusion (extracellular to periplasm) (DCMPtex)
   DCMP [extracellular space] ⇌ DCMP [periplasm]

34. DGMP transport via diffusion (extracellular to periplasm) (DGMPtex)
   DGMP [extracellular space] ⇌ DGMP [periplasm]

35. D-lactate transport via diffusion (extracellular to periplasm) (D_LACtex)
   D-Lactate [extracellular space] ⇌ D-Lactate [periplasm]

36. D-serine transport via diffusion (extracellular to periplasm) (DSERtex)
   D-Serine [extracellular space] ⇌ D-Serine [periplasm]

37. DTMP transport via diffusion (extracellular to periplasm) (DTMPtex)
   DTMP [extracellular space] ⇌ DTMP [periplasm]

38. Ethanol transport via diffusion (extracellular to periplasm) (ETOHtex)
   Ethanol [extracellular space] ⇌ Ethanol [periplasm]
   Genes: G_WP_001256753_1

39. Iron (II) transport via diffusion (extracellular to periplasm) (FE2tex)
   Fe2+ [extracellular space] ⇌ Fe2+ [periplasm]
   Genes: G_WP_001256753_1

40. Iron (III) transport via diffusion (extracellular to periplasm) (FE3tex)
   Fe3+ [extracellular space] ⇌ Fe3+ [periplasm]
   Genes: G_WP_001256753_1

41. Formate transport via diffusion (extracellular to periplasm) (FORtex)
   Formate [extracellular space] ⇌ Formate [periplasm]
   Genes: G_WP_001256753_1

42. Glycero-3-phosphocholine transport via diffusion (extracellular to periplasm) (G3PCtex)
   Sn-Glycero-3-phosphocholine [extracellular space] ⇌ Sn-Glycero-3-phosphocholine [periplasm]

43. Glycero-3-phospho-1-inositol transport via diffusion (extracellular to periplasm) (G3PItex)
   Sn-Glycero-3-phospho-1-inositol [extracellular space] ⇌ Sn-Glycero-3-phospho-1-inositol [periplasm]

44. Glycerophosphserine transport via diffusion (extracellular to periplasm) (G3PStex)
   Glycerophosphoserine [extracellular space] ⇌ Glycerophosphoserine [periplasm]

45. D-glucuronat transport via diffusion (extracellular to periplasm) (GLCURtex)
   D-Glucuronate [extracellular space] ⇌ D-Glucuronate [periplasm]
   Genes: G_WP_001256753_1

46. Glycerol transport via diffusion (extracellular to periplasm) (GLYCtex)
   Glycerol [extracellular space] ⇌ Glycerol [periplasm]
   Genes: G_WP_001256753_1

47. Glycine transport via diffusion (extracellular to periplasm) (GLYtex)
   Glycine [extracellular space] ⇌ Glycine [periplasm]

48. GMP transport via diffusion (extracellular to periplasm) (GMPtex)
   GMP [extracellular space] ⇌ GMP [periplasm]

49. H2O transport via diffusion (extracellular to periplasm) (H2Otex)
   H2O [extracellular space] ⇌ H2O [periplasm]
   Genes: G_WP_001256753_1 or unknown gene

50. Hydrogen transport via diffusion (extracellular to periplasm) (H2tex)
   H2 [extracellular space] ⇌ H2 [periplasm]
   Genes: G_WP_001256753_1

51. Proton transport via diffusion (extracellular to periplasm) (Htex)
   H+ [extracellular space] ⇌ H+ [periplasm]
   Genes: G_WP_001256753_1

52. Hypoxanthine transport via diffusion (extracellular to periplasm) (HYXNtex)
   Hypoxanthine [extracellular space] ⇌ Hypoxanthine [periplasm]
   Genes: G_WP_001256753_1

53. L-isoleucine transport via diffusion (extracellular to periplasm) (ILEtex)
   L-Isoleucine [extracellular space] ⇌ L-Isoleucine [periplasm]
   Genes: G_WP_001256753_1

54. IMP transport via diffusion (extracellular to periplasm) (IMPtex)
   IMP [extracellular space] ⇌ IMP [periplasm]

55. Potassium transport via diffusion (extracellular to periplasm) (Ktex)
   Potassium [extracellular space] ⇌ Potassium [periplasm]
   Genes: G_WP_001256753_1

56. L-alanyl-D-glutamate transport via diffusion (extracellular to periplasm) (LALADGLUtex)
   L-alanine-D-glutamate [extracellular space] ⇌ L-alanine-D-glutamate [periplasm]

57. L-leucine transport via diffusion (extracellular to periplasm) (LEUtex)
   L-Leucine [extracellular space] ⇌ L-Leucine [periplasm]
   Genes: G_WP_001256753_1

58. L-lactate transport via diffusion (extracellular to periplasm) (L_LACtex)
   L-Lactate [extracellular space] ⇌ L-Lactate [periplasm]

59. L-lysine transport via diffusion (extracellular to periplasm) (LYStex)
   L-Lysine [extracellular space] ⇌ L-Lysine [periplasm]
   Genes: G_WP_001256753_1

60. Malate transport via diffusion (extracellular to periplasm) (MALtex)
   L-Malate [extracellular space] ⇌ L-Malate [periplasm]

61. Melibiose transport via diffusion (extracellular to periplasm) (MELIBtex)
   Melibiose [extracellular space] ⇌ Melibiose [periplasm]

62. Methanol transport via diffusion (extracellular to periplasm) (MEOHtex)
   Methanol [extracellular space] ⇌ Methanol [periplasm]
   Genes: G_WP_001256753_1

63. Magnesium (Mg+2) transport via diffusion (extracellular to periplasm) (MG2tex)
   Magnesium [extracellular space] ⇌ Magnesium [periplasm]
   Genes: G_WP_001256753_1

64. Manganese (Mn+2) transport via diffusion (extracellular to periplasm) (MNtex)
   Mn2+ [extracellular space] ⇌ Mn2+ [periplasm]
   Genes: G_WP_001256753_1

65. Molybdate transport via diffusion (extracellular to periplasm) (MOBDtex)
   Molybdate [extracellular space] ⇌ Molybdate [periplasm]
   Genes: G_WP_001256753_1

66. Methanesulfonate transport via diffusion (extracellular to periplasm) (MSO3tex)
   Methanesulfonate [extracellular space] ⇌ Methanesulfonate [periplasm]
   Genes: G_WP_001256753_1

67. Sodium transport via diffusion (extracellular to periplasm) (NAtex)
   Sodium [extracellular space] ⇌ Sodium [periplasm]
   Genes: G_WP_001256753_1

68. Ammonia transport via diffusion (extracellular to periplasm) (NH4tex)
   Ammonium [extracellular space] ⇌ Ammonium [periplasm]
   Genes: G_WP_001256753_1 or unknown gene

69. Nickel transport via diffusion (extracellular to periplasm) (NI2tex)
   Nickel [extracellular space] ⇌ Nickel [periplasm]
   Genes: G_WP_001256753_1

70. Nitrite transport via diffusion (extracellular to periplasm) (NO2tex)
   Nitrite [extracellular space] ⇌ Nitrite [periplasm]
   Genes: G_WP_001256753_1

71. Nitrate transport via diffusion (extracellular to periplasm) (NO3tex)
   Nitrate [extracellular space] ⇌ Nitrate [periplasm]
   Genes: G_WP_001256753_1

72. Octanoate transport via diffusion (extracellular to periplasm) (OCTAtex)
   Octanoate (n-C8:0) [extracellular space] ⇌ Octanoate (n-C8:0) [periplasm]

73. Phosphoenolpyruvate transport via diffusion extracellular to periplasm (PEPtex)
   Phosphoenolpyruvate [extracellular space] ⇌ Phosphoenolpyruvate [periplasm]

74. Phosphate transport via diffusion (extracellular to periplasm) (PItex)
   Phosphate [extracellular space] ⇌ Phosphate [periplasm]
   Genes: G_WP_001256753_1

75. Pantothenate transport via diffusion (extracellular to periplasm) (PNTOtex)
   (R)-Pantothenate [extracellular space] ⇌ (R)-Pantothenate [periplasm]

76. Propionate transport via diffusion (PPAtex)
   Propionate (n-C3:0) [extracellular space] ⇌ Propionate (n-C3:0) [periplasm]
   Genes: G_WP_001256753_1

77. L-Prolinylglycine transport via diffusion (extracellular to periplasm) (PROGLYtex)
   L-Prolinylglycine [extracellular space] ⇌ L-Prolinylglycine [periplasm]

78. Putrescine transport via diffusion (extracellular to periplasm) (PTRCtex)
   Putrescine [extracellular space] ⇌ Putrescine [periplasm]

79. Pyruvate transport via diffusion (extracellular to periplasm) (PYRtex)
   Pyruvate [extracellular space] ⇌ Pyruvate [periplasm]
   Genes: G_WP_001256753_1

80. Raffinose transport transport via diffusion extracellular to periplasm (RAFFtex)
   Raffinose [extracellular space] ⇌ Raffinose [periplasm]
   Genes: G_WP_000719753_1

81. Ribose transport via diffusion (extracellular to periplasm) (RIBtex)
   D-Ribose [extracellular space] ⇌ D-Ribose [periplasm]

82. Salicin transport transport via diffusion extracellular to periplasm (SALCNtex)
   Salicin [extracellular space] ⇌ Salicin [periplasm]
   Genes: G_WP_000719753_1

83. Sulfite transport via diffusion (extracellular to periplasm) (SO3tex)
   Sulfite [extracellular space] ⇌ Sulfite [periplasm]
   Genes: G_WP_001256753_1

84. Sulfate transport via diffusion (extracellular to periplasm) (SO4tex)
   Sulfate [extracellular space] ⇌ Sulfate [periplasm]
   Genes: G_WP_001256753_1

85. Succinate transport via diffusion (extracellular to periplasm) (SUCCtex)
   Succinate [extracellular space] ⇌ Succinate [periplasm]

86. Sucrose transport transport via diffusion (extracellular to periplasm) (SUCRtex)
   Sucrose [extracellular space] ⇌ Sucrose [periplasm]

87. Taurine transport via diffusion (extracellular to periplasm) (TAURtex)
   Taurine [extracellular space] ⇌ Taurine [periplasm]
   Genes: G_WP_001256753_1

88. Thiamine transport via diffusion (extracellular to periplasm) (THMtex)
   Thiamin [extracellular space] ⇌ Thiamin [periplasm]

89. L-threonine transport via diffusion (extracellular to periplasm) (THRtex)
   L-Threonine [extracellular space] ⇌ L-Threonine [periplasm]

90. Trehalose transport via diffusion (extracellular to periplasm) (TREtex)
   Trehalose [extracellular space] ⇌ Trehalose [periplasm]

91. Thiosulfate transport via diffusion (extracellular to periplasm) (TSULtex)
   Thiosulfate [extracellular space] ⇌ Thiosulfate [periplasm]
   Genes: G_WP_001256753_1

92. UMP transport via diffusion (extracellular to periplasm) (UMPtex)
   UMP [extracellular space] ⇌ UMP [periplasm]

93. L-valine transport via diffusion (extracellular to periplasm) (VALtex)
   L-Valine [extracellular space] ⇌ L-Valine [periplasm]
   Genes: G_WP_001256753_1

94. XMP transport via diffusion (extracellular to periplasm) (XMPtex)
   Xanthosine 5'-phosphate [extracellular space] ⇌ Xanthosine 5'-phosphate [periplasm]

95. Zinc (Zn+2) transport via diffusion (extracellular to periplasm) (Zn2tex)
   Zinc [extracellular space] ⇌ Zinc [periplasm]
   Genes: G_WP_001256753_1

Genes: G_WP_000719753_1, G_WP_001256753_1